Methionine and cysteine metabolism in Salmonella enterica subsp enterica serovar Agona str 52 F 08
Subsystem of AGORA2 Salmonella enterica subsp enterica serovar Agona str 52 F 08, a genome-scale metabolic model of Salmonella enterica subsp enterica serovar Agona str 52 F 08, version 2.01. It holds 29 reactions and 37 genes.

1. Methyltransferase, EC 2.1.1.-
   5 Methyltetrahydropteroyltri L glutamate + S-Adenosyl-L-homocysteine + H+ <-> S-Adenosyl-L-methionine + Tetrahydropteroyltri L glutamate  (cytosol)
   Genes: SA52_RS23945 or WP_000154181.1

2. S-adenosyl-L-methionine:S-adenosyl-L-methionine 3-amino-3-carboxypropyltransferase
   3 S-Adenosyl-L-methionine <-> 3 5-Methylthioadenosine + 4 H+ + Nicotianamine  (cytosol)
   Genes: WP_001537831.1 or SA52_RS11805

3. Adenosylhomocysteinase, EC 3.3.1.1
   S-Adenosyl-L-homocysteine + H2O <-> Adenosine + L-homocysteine  (cytosol)
   Genes: WP_001007164.1

4. Cystathionine Beta-Synthase, EC 4.2.1.22
   L-homocysteine + L-serine -> L-cystathionine + H2O  (cytosol)
   Genes: 1265655.3.1128_5.peg or 1265655.3.1139_5.peg

5. cystathionine b-lyase, EC 4.4.1.8
   L-cystathionine + H2O -> L-homocysteine + Ammonium + Pyruvate  (cytosol)
   Genes: WP_000130270.1 or SA52_RS11365

6. Methionine Synthase, EC 2.1.1.13
   5-Methyltetrahydrofolate + L-homocysteine -> H+ + L-methionine + 5,6,7,8-Tetrahydrofolate  (cytosol)
   Genes: 1265655.3.3617.peg

7. Methionine Adenosyltransferase, EC 2.5.1.6
   ATP + H2O + L-methionine -> S-Adenosyl-L-methionine + phosphate + Diphosphate  (cytosol)
   Genes: SA52_RS11025

8. methionine g lyase, EC 4.4.1.11
   H2O + L-methionine -> 2-Oxobutanoate + Methanethiol + Ammonium  (cytosol)
   Genes: SA52_RS17685

9. O-succinylhomoserine lyase (elimination), reversible, EC 4.2.99.9
   H2O + O-Succinyl-L-homoserine <-> 2-Oxobutanoate + H+ + Ammonium + Succinate  (cytosol)
   Genes: WP_000197213.1 or SA52_RS23595

10. O-succinylhomoserine lyase reversible, EC 4.2.99.9
   L-cysteine + O-Succinyl-L-homoserine <-> L-cystathionine + H+ + Succinate  (cytosol)
   Genes: WP_000197213.1 or SA52_RS23595

11. L-methionine methanethiol-lyase
   L-methionine <-> 2-Aminobut-2-enoate + Methanethiol  (cytosol)
   Genes: SA52_RS17685

12. L-methionine-S-oxide reductase, reversible, EC 1.8.4.13, 1.8.4.14
   L-Methionine Sulfoxide + Reduced thioredoxin <-> H2O + L-methionine + Oxidized thioredoxin  (cytosol)
   Genes: SA52_RS26750

13. cysteine synthase (Thiosulfate), EC 2.5.1.47
   O-Acetyl-L-serine + Reduced thioredoxin + thiosulfate(2-) <-> Acetate + L-cysteine + H+ + Sulfite + Oxidized thioredoxin  (cytosol)
   Genes: WP_001537831.1 or SA52_RS11805

14. Cysteine Desulfhydrase, EC 4.4.1.1
   L-cysteine + H2O -> Hydrogen sulfide + Ammonium + Pyruvate  (cytosol)
   Genes: SA52_RS11365 or WP_000130270.1

15. cysteine synthase, EC 2.5.1.47
   O-Acetyl-L-serine + Hydrogen sulfide -> Acetate + L-cysteine + H+  (cytosol)
   Genes: 1265655.3.1128_5.peg or 1265655.3.1139_5.peg

16. Cysteine Transaminase, EC 2.6.1.1, 2.6.1.3
   2-Oxoglutarate + L-cysteine <-> L-glutamate + 3-mercaptopyruvate  (cytosol)
   Genes: WP_000612080.1

17. 2-keto-4-methylthiobutyrate transamination, EC 2.6.1.5, 2.6.1.57
   2-keto-4-methylthiobutyrate + L-glutamate -> 2-Oxoglutarate + L-methionine  (cytosol)
   Genes: SA52_RS09365

18. 3-Mercaptopyruvate:Cyanide Sulfurtransferase, EC 2.8.1.2
   3-mercaptopyruvate + Sulfite -> Pyruvate + thiosulfate(2-)  (cytosol)
   Genes: SA52_RS25300 or WP_000090724.1

19. 3-sulfolactate bisulfite-lyase
   3-Sulfolactate <-> H+ + Pyruvate + Sulfite  (cytosol)
   Genes: WP_001237787.1 or SA52_RS13030

20. 3-Mercaptolactate:NAD+ Oxidoreductase, EC 1.1.1.27
   3-Mercaptolactate + NAD+ <-> H+ + 3-mercaptopyruvate + NADH  (cytosol)
   Genes: SA52_RS14735

21. 3-Mercaptopyruvate Sulfurtransferase, EC 2.8.1.2
   hydrogen cyanide + 3-mercaptopyruvate -> H+ + Pyruvate + thiocyanate  (cytosol)
   Genes: WP_000090724.1 or SA52_RS25300

22. O-Acetyl-L-homoserine succinate-lyase (adding cysteine), EC 2.5.1.48
   O-Acetyl-L-homoserine + L-cysteine -> Acetate + L-cystathionine + H+  (cytosol)
   Genes: 1265655.3.3756.peg

23. 5 methyltetrahydropteroyltriglutamate homocysteine S methyltransferase, EC 2.1.1.14
   5 Methyltetrahydropteroyltri L glutamate + L-homocysteine -> L-methionine + Tetrahydropteroyltri L glutamate  (cytosol)
   Genes: 1265655.3.3836_18.peg

24. S-adenosylhomocysteine nucleosidase reversible, EC 3.2.2.9
   S-Adenosyl-L-homocysteine + H2O <-> Adenine + S-Ribosyl-L-homocysteine  (cytosol)
   Genes: SA52_RS25855 and SA52_RS25855

25. S-ribosylhomocysteine cleavage enzyme, EC 4.4.1.21
   S-Ribosyl-L-homocysteine -> 4,5-dihydroxy-2,3-pentanedione + L-homocysteine  (cytosol)
   Genes: WP_001130195.1 or SA52_RS06765

26. homoserine O-succinyltransferase, EC 2.3.1.46
   L-homoserine + Succinyl-CoA -> CoA + O-Succinyl-L-homoserine  (cytosol)
   Genes: 1265655.3.3610.peg

27. RE3009C
   Phosphoadenosine phosphosulfate + Reduced thioredoxin -> 2 H+ + adenosine 3,5-bismonophosphate(4-) + Sulfite + Oxidized thioredoxin  (cytosol)
   Genes: (SA52_RS10295 and unknown gene) or WP_001662314.1

28. Serine acetyltransferase (EC 2.3.1.30)
   Acetyl-CoA + L-serine -> O-Acetyl-L-serine + CoA  (cytosol)
   Genes: 1265655.3.1763_1.peg or 1265655.3.3630_1.peg

29. L-Serine Ammonia-Lyase Ec:4.3.1.17
   L-serine -> Ammonium + Pyruvate  (cytosol)
   Genes: WP_000622082.1 or ((SA52_RS10455 or SA52_RS16180 or SA52_RS22415 or SA52_RS17130) and (SA52_RS10455 or SA52_RS16180 or SA52_RS22415 or SA52_RS17130))

Genes: SA52_RS23945, WP_000154181.1, WP_001007164.1, SA52_RS25855, WP_001537831.1, SA52_RS11805, SA52_RS11365, WP_000130270.1, 1265655.3.1128_5.peg, 1265655.3.1139_5.peg, WP_000612080.1, SA52_RS25300, WP_000090724.1, 1265655.3.3610.peg, SA52_RS14735, SA52_RS11025, 1265655.3.3756.peg, SA52_RS17685, 1265655.3.3617.peg, SA52_RS26750, 1265655.3.3836_18.peg, SA52_RS10295, WP_001662314.1, WP_001130195.1, SA52_RS06765, 1265655.3.1763_1.peg, 1265655.3.3630_1.peg, WP_000197213.1, SA52_RS23595, WP_001237787.1, SA52_RS13030, SA52_RS09365, WP_000622082.1, SA52_RS10455, SA52_RS16180, SA52_RS22415, SA52_RS17130